Glycine, serine and threonine metabolism in Acinetobacter baumannii strain 470.1579
Subsystem of iCN718 strain model 470.1579, a genome-scale metabolic model of Acinetobacter baumannii strain 470.1579. It holds 20 reactions and 35 genes.

1. Aspartate kinase (ASPK), EC 2.7.2.4
   L-Aspartate + ATP C10H12N5O13P3 => 4-Phospho-L-aspartate + ADP C10H12N5O10P2  (cytosol)
   Genes: ABAYE2596

2. Aspartate-semialdehyde dehydrogenase (ASAD), EC 1.2.1.11
   4-Phospho-L-aspartate + H+ + NADPH => L-Aspartate 4-semialdehyde + NADP+ + Phosphate  (cytosol)
   Genes: ABAYE3348

3. Homoserine kinase (HSK), EC 2.7.1.39
   ATP C10H12N5O13P3 + L-Homoserine => ADP C10H12N5O10P2 + H+ + O-Phospho-L-homoserine  (cytosol)
   Genes: ABAYE0244

4. Threonine synthase (THRS), EC 4.2.3.1
   H2O + O-Phospho-L-homoserine => Phosphate + L-Threonine  (cytosol)
   Genes: ABAYE3531

5. L-threonine deaminase (THRD_L), EC 4.3.1.19
   L-Threonine => 2-Oxobutanoate + Ammonium  (cytosol)
   Genes: ABAYE0691 or ABAYE1083 or ABAYE1649

6. Threonyl-tRNA synthetase (THRTRS), EC 6.1.1.3
   ATP C10H12N5O13P3 + L-Threonine + TRNA(Thr) => AMP C10H12N5O7P + Diphosphate + L-Threonyl-tRNA(Thr)  (cytosol)
   Genes: ABAYE3169

7. Phosphoglycerate dehydrogenase (PGCD), EC 1.1.1.95
   3-Phospho-D-glycerate + NAD+ => 3-Phosphohydroxypyruvate + H+ + NADH  (cytosol)
   Genes: ABAYE0332

8. Phosphoserine transaminase (PSERT), EC 2.6.1.52
   3-Phosphohydroxypyruvate + L-Glutamate => 2-Oxoglutarate + O-Phospho-L-serine  (cytosol)
   Genes: ABAYE0877

9. DABAAT, EC 2.6.1.76
   L-2,4-Diaminobutanoate + 2-Oxoglutarate + 2 H+ => L-Aspartate 4-semialdehyde + L-Glutamate  (cytosol)
   Genes: ABAYE1026

10. Phosphoserine phosphatase (L-serine) (PSP_L), EC 3.1.3.3
   H2O + O-Phospho-L-serine => Phosphate + L-Serine  (cytosol)
   Genes: ABAYE0098

11. L-serine deaminase (SERD_L), EC 4.3.1.15, 4.3.1.17, 4.3.1.19
   L-Serine <=> Ammonium + Pyruvate  (cytosol)
   Genes: ABAYE2377 or (ABAYE0691 or ABAYE1083 or ABAYE1649)

12. D-serine deaminase (SERD_D), EC 4.3.1.18
   D-Serine <=> Ammonium + Pyruvate  (cytosol)
   Genes: ABAYE2819

13. Seryl-tRNA synthetase (SERTRS), EC 6.1.1.11
   ATP C10H12N5O13P3 + L-Serine + TRNA(Ser) => AMP C10H12N5O7P + Diphosphate + L-Seryl-tRNA(Ser)  (cytosol)
   Genes: ABAYE0757

14. Glycine hydroxymethyltransferase, reversible (GHMT2r), EC 2.1.2.1
   L-Serine + 5,6,7,8-Tetrahydrofolate <=> Glycine + H2O + 5,10-Methylenetetrahydrofolate  (cytosol)
   Genes: ABAYE2577 or ABAYE2646

15. Glycyl-tRNA synthetase (GLYTRS), EC 6.1.1.14
   ATP C10H12N5O13P3 + Glycine + TRNA(Gly) => AMP C10H12N5O7P + Glycyl-tRNA(Gly) + Diphosphate  (cytosol)
   Genes: ABAYE0367 and ABAYE0368

16. Dihydrolipoamide dehydrogenase (LPD5)
   Dihydrolipoyl carrier protein LarG + NAD+ => H+ + Lipoyl carrier protein LarG + NADH  (cytosol)
   Genes: ABAYE0505 or ABAYE0782 or ABAYE1945

17. Betaine-aldehyde dehydrogenase (BETALDHx), EC 1.2.1.8
   Betaine aldehyde + H2O + NAD+ => Glycine betaine + 2 H+ + NADH  (cytosol)
   Genes: ABAYE2867

18. BEF
   Betaine aldehyde + FAD + H2O => FADH2 + Glycine betaine + 2 H+  (cytosol)
   Genes: ABAYE2868

19. CAOPT
   Aminoacetone + O2 <=> Hydrogen peroxide + Methylglyoxal + Ammonia  (cytosol)
   Genes: tynA [ABAYE1710]

20. Aldose reductase (methylglyoxal) (ALR2), EC 1.1.1, 1.1.1.-
   H+ + Methylglyoxal + NADPH => Acetol cytosol + NADP+  (cytosol)
   Genes: ABAYE0043 or ABAYE0109 or ABAYE0479 or ABAYE1356 or ABAYE2589 or ABAYE2607 or ABAYE2613 or ABAYE2845 or ABAYE3187 or ABAYE3378